CLasIshi_M15 (cristalzucsd/Liberibacter): PHAs Metabolism
Organism: an organism or community that the file does not name
5 reactions and 1 gene.

reaction | equation | compartment | EC | gene rule | PMID
3R  3 Hydroxyacyl CoANADP oxidoreductase | NADPH + H+ + 3-Oxodecanoyl-CoA <=> NADP+ + (R)-Hydroxydecanoyl-CoA | unknownCompartment1 | 1.1.1.36 | VBICanLib130745_0718 | -
R  Hydroxyacyl CoANADP oxidoreductase | NADPH + H+ + 3-Oxododecanoyl-CoA <=> NADP+ + (R)-3-Hydroxydodecanoyl-CoA | unknownCompartment1 | - | VBICanLib130745_0718 | -
3R  3 Hydroxyacyl CoANADP oxidoreductase | NADPH + H+ + 3-Oxotetradecanoyl-CoA <=> NADP+ + (R)-3-hydroxytetradecanoyl-coa | unknownCompartment1 | 1.1.1.36 | VBICanLib130745_0718 | -
3R  3 Hydroxyacyl CoANADP oxidoreductase | NADPH + H+ + 3-Oxohexanoyl-CoA <=> NADP+ + (R)-Hydroxyhexanoyl-CoA | unknownCompartment1 | 1.1.1.36 | VBICanLib130745_0718 | -
3R  3 Hydroxyacyl CoANADP oxidoreductase | NADPH + H+ + 3-Oxooctanoyl-CoA <=> NADP+ + (R)-Hydroxyoctanoyl-CoA | unknownCompartment1 | 1.1.1.36 | VBICanLib130745_0718 | -